# Cardiolipin Biosynthesis CL(16:0/18:2(9Z,12Z)/22:5(4Z,7Z,10Z,13Z,16Z)/18:0) (SMP0206636)

Organism: Homo sapiens
Category: Metabolite Pathway / Metabolic

## Reactions among these elements
1. Dihydroxyacetone phosphate + NADH => Glycerol 3-phosphate + NAD; catalyst: Glycerol-3-phosphate dehydrogenase [NAD(+)], cytoplasmic (GPD1)
2. LysoPA(16:0/0:0) + Linoleoyl-CoA => PA(16:0/18:2(9Z,12Z)) + Coenzyme A; catalyst: 1-Acyl-sn-glycerol-3-phosphate acyltransferase epsilon (AGPAT5)
3. Cytidine triphosphate + PA(16:0/18:2(9Z,12Z)) => Pyrophosphate + CDP-DG(16:0/18:2(9Z,12Z)); catalyst: Phosphatidate cytidylyltransferase 2 (CDS2)
4. CDP-DG(16:0/18:2(9Z,12Z)) + Glycerol 3-phosphate => PGP(16:0/18:2(9Z,12Z)) + Cytidine monophosphate; catalyst: CDP-diacylglycerol--glycerol-3-phosphate 3-phosphatidyltransferase, mitochondrial (PGS1)

## Proteins
Glycerol-3-phosphate dehydrogenase [NAD(+)], cytoplasmic (GPD1, P21695); 1-Acyl-sn-glycerol-3-phosphate acyltransferase epsilon (AGPAT5, Q9NUQ2); Phosphatidate cytidylyltransferase 2 (CDS2, O95674); CDP-diacylglycerol--glycerol-3-phosphate 3-phosphatidyltransferase, mitochondrial (PGS1, Q32NB8); Phosphatidylglycerophosphatase and protein-tyrosine phosphatase 1 (PTPMT1, Q8WUK0); Cardiolipin synthase (CRLS1, Q9UJA2); Glycerol-3-phosphate acyltransferase

## Genes in the diagram
GPAM

## Metabolites
CDP-DG(16:0/18:2(9Z,12Z)); CDP-DG(22:5(4Z,7Z,10Z,13Z,16Z)/18:0); Coenzyme A; Cytidine monophosphate; Cytidine triphosphate; Dihydroxyacetone phosphate; Glycerol 3-phosphate; Hydrogen Ion; Linoleoyl-CoA; LysoPA(16:0/0:0); NAD; NADH; PA(16:0/18:2(9Z,12Z)); PG(16:0/16:0); PGP(16:0/18:2(9Z,12Z)); Phosphate; Pyrophosphate; Water

## Summary
Cardiolipin (CL) is an important component of the inner mitochondrial membrane where it constitutes about 20% of the total lipid composition. It is essential for the optimal function of numerous enzymes that are involved in mitochondrial energy metabolism (Wikipedia). Cardiolipin biosynthesis occurs mainly in the mitochondria, but there also exists an alternative synthesis route for CDP-diacylglycerol that takes place in the endoplasmic reticulum. This second route may supplement this pathway. All membrane-localized enzymes are coloured dark green in the image. First, dihydroxyacetone phosphate (or glycerone phosphate) from glycolysis is used by the cytosolic enzyme glycerol-3-phosphate dehydrogenase [NAD(+)] to synthesize sn-glycerol 3-phosphate. Second, the mitochondrial outer membrane enzyme glycerol-3-phosphate acyltransferase esterifies an acyl-group to the sn-1 position of sn-glycerol 3-phosphate to form 1-acyl-sn-glycerol 3-phosphate (lysophosphatidic acid or LPA). Third, the enzyme 1-acyl-sn-glycerol-3-phosphate acyltransferase converts LPA into phosphatidic acid (PA or 1,2-diacyl-sn-glycerol 3-phosphate) by esterifying an acyl-group to the sn-2 position of the glycerol backbone. PA is then transferred to the inner mitochondrial membrane to continue cardiolipin synthesis. Fourth, magnesium-dependent phosphatidate cytidylyltransferase catalyzes the conversion of PA into CDP-diacylglycerol. Fifth, CDP-diacylglycerol--glycerol-3-phosphate 3-phosphatidyltransferase synthesizes phosphatidylglycerophosphate (PGP). Sixth, phosphatidylglycerophosphatase and protein-tyrosine phosphatase dephosphorylates PGP to form phosphatidylglycerol (PG). Last, cardiolipin synthase catalyzes the synthesis of cardiolipin by transferring a phosphatidyl group from a second CDP-diacylglycerol to PG. It requires a divalent metal cation cofactor.

## References
PMID 16678169, PMID 21173190, PMID 22409430, PMID 18238778, PMID 16460752, PMID 24549054, PMID 7772607, PMID 14702039, PMID 17974005